Cardiolipin Biosynthesis CL(i-14:0/i-16:0/18:0/i-22:0) (SMP0516802)

Organism: Mus musculus
Category: Metabolite Pathway / Metabolic

Summary
Cardiolipin (CL) is an important component of the inner mitochondrial membrane where it constitutes about 20% of the total lipid composition. It is essential for the optimal function of numerous enzymes that are involved in mitochondrial energy metabolism (Wikipedia). Cardiolipin biosynthesis occurs mainly in the mitochondria, but there also exists an alternative synthesis route for CDP-diacylglycerol that takes place in the endoplasmic reticulum. This second route may supplement this pathway. All membrane-localized enzymes are coloured dark green in the image. First, dihydroxyacetone phosphate (or glycerone phosphate) from glycolysis is used by the cytosolic enzyme glycerol-3-phosphate dehydrogenase [NAD(+)] to synthesize sn-glycerol 3-phosphate. Second, the mitochondrial outer membrane enzyme glycerol-3-phosphate acyltransferase esterifies an acyl-group to the sn-1 position of sn-glycerol 3-phosphate to form 1-acyl-sn-glycerol 3-phosphate (lysophosphatidic acid or LPA). Third, the enzyme 1-acyl-sn-glycerol-3-phosphate acyltransferase converts LPA into phosphatidic acid (PA or 1,2-diacyl-sn-glycerol 3-phosphate) by esterifying an acyl-group to the sn-2 position of the glycerol backbone. PA is then transferred to the inner mitochondrial membrane to continue cardiolipin synthesis. Fourth, magnesium-dependent phosphatidate cytidylyltransferase catalyzes the conversion of PA into CDP-diacylglycerol. Fifth, CDP-diacylglycerol--glycerol-3-phosphate 3-phosphatidyltransferase synthesizes phosphatidylglycerophosphate (PGP). Sixth, phosphatidylglycerophosphatase and protein-tyrosine phosphatase dephosphorylates PGP to form phosphatidylglycerol (PG). Last, cardiolipin synthase catalyzes the synthesis of cardiolipin by transferring a phosphatidyl group from a second CDP-diacylglycerol to PG. It requires a divalent metal cation cofactor.

Reactions among these elements
1. Dihydroxyacetone phosphate + NADH => Glycerol 3-phosphate + NAD; catalysed by Glycerol-3-phosphate dehydrogenase [NAD(+)], cytoplasmic (Gpd1)
2. Isotetradecanoyl-CoA + Glycerol 3-phosphate => Coenzyme A + LysoPA(i-14:0/0:0); catalysed by Glycerol-3-phosphate acyltransferase
3. LysoPA(i-14:0/0:0) + Isohexadecanoyl-CoA => PA(i-14:0/i-16:0) + Coenzyme A; catalysed by 1-Acyl-sn-glycerol-3-phosphate acyltransferase epsilon
4. Cytidine triphosphate + PA(i-14:0/i-16:0) => Pyrophosphate + CDP-DG(i-14:0/i-16:0); catalysed by Phosphatidate cytidylyltransferase 2
5. CDP-DG(i-14:0/i-16:0) + Glycerol 3-phosphate => PGP(i-14:0/i-16:0) + Cytidine monophosphate; catalysed by CDP-diacylglycerol--glycerol-3-phosphate 3-phosphatidyltransferase, mitochondrial

Proteins
Glycerol-3-phosphate dehydrogenase [NAD(+)], cytoplasmic (Gpd1, P13707); Glycerol-3-phosphate dehydrogenase [NAD(+)], cytoplasmic (Gpd1, Q5DTS5); 1-Acyl-sn-glycerol-3-phosphate acyltransferase epsilon (Agpat5, Q9D1E8); 1-acyl-sn-glycerol-3-phosphate acyltransferase epsilon (Agpat5, Q8CGN6); Phosphatidate cytidylyltransferase 2 (Cds2, Q99L43); Phosphatidate cytidylyltransferase 2 (Cds2, Q6NSU1); CDP-diacylglycerol--glycerol-3-phosphate 3-phosphatidyltransferase, mitochondrial (Pgs1, Q8BHF7); CDP-diacylglycerol--glycerol-3-phosphate 3-phosphatidyltransferase, mitochondrial (Pgs1, Q8R4R7); Phosphatidylglycerophosphatase and protein-tyrosine phosphatase 1 (Ptpmt1, Q66GT5); Phosphatidylglycerophosphatase and protein-tyrosine phosphatase 1 (Ptpmt1, Q9D622); Glycerol-3-phosphate acyltransferase; Cardiolipin synthase

Genes in the diagram
Gpam, Crls1

Metabolites
CDP-DG(i-14:0/i-16:0); Coenzyme A; Cytidine monophosphate; Cytidine triphosphate; Dihydroxyacetone phosphate; Glycerol 3-phosphate; Hydrogen Ion; Isohexadecanoyl-CoA; Isotetradecanoyl-CoA; LysoPA(i-14:0/0:0); NAD; NADH; PA(i-14:0/i-16:0); PG(16:0/16:0); PGP(i-14:0/i-16:0); Phosphate; Pyrophosphate; Water

References
PMID 3027100, PMID 3755721, PMID 3015943, PMID 1721057, PMID 16682971, PMID 16141072